SRR9222496.asm1 (Gibbons-Lab/2021_microbiome_course_data): Nucleotide Salvage Pathway
Organism: an organism or community that the file does not name
93 reactions and 61 genes.
The model file names no subsystems; reactions are grouped by the subsystem or pathway that their identifiers have in BiGG, VMH, KEGG or MetaCyc, so a group may be only a fragment of its pathway.

1. Adenosine deaminase, EC 3.5.4.4
   Adenosine + H2O + H+ → Inosine + Ammonium  (cytosol)
   Genes: k141_115_60 or k141_96_9

2. Purine-nucleoside phosphorylase (Inosine), EC 2.4.2.1, 2.4.2.15
   Inosine + Phosphate ⇌ Hypoxanthine + Alpha-D-Ribose 1-phosphate  (cytosol)
   Genes: k141_71_30

3. Hypoxanthine dehydrogenase, EC 1.17.1.4
   H2O + Hypoxanthine + NAD+ → H+ + NADH + Xanthine  (cytosol)
   Genes: k141_91_13 or k141_91_14 or k141_91_15 or k141_91_5 or (k141_91_14 and k141_91_15) or (k141_91_13 and k141_91_14 and k141_91_15)

4. Purine-nucleoside phosphorylase (Xanthosine), EC 2.4.2.-, 2.4.2.1
   Phosphate + Xanthosine ⇌ Alpha-D-Ribose 1-phosphate + Xanthine  (cytosol)
   Genes: k141_71_30

5. Purine-nucleoside phosphorylase (Adenosine), EC 2.4.2.1
   Adenosine + Phosphate ⇌ Adenine + Alpha-D-Ribose 1-phosphate  (cytosol)
   Genes: k141_71_30

6. Adenine phosphoribosyltransferase, EC 2.4.2.7, 2.4.2.8
   Adenine + 5-Phospho-alpha-D-ribose 1-diphosphate → AMP + Diphosphate  (cytosol)
   Genes: k141_171_66 or k141_96_46

7. Purine-nucleoside phosphorylase (Deoxyadenosine), EC 2.4.2.1
   Deoxyadenosine + Phosphate ⇌ 2-Deoxy-D-ribose 1-phosphate + Adenine  (cytosol)
   Genes: k141_71_30

8. Deoxyuridine phosphorylase, EC 2.4.2.1, 2.4.2.2, 2.4.2.3, 2.4.2.4
   Deoxyuridine + Phosphate ⇌ 2-Deoxy-D-ribose 1-phosphate + Uracil  (cytosol)
   Genes: k141_115_63 or k141_71_30

9. Purine-nucleoside phosphorylase (Deoxyguanosine), EC 2.4.2.1, 2.4.2.4
   Deoxyguanosine + Phosphate ⇌ 2-Deoxy-D-ribose 1-phosphate + Guanine  (cytosol)
   Genes: k141_71_30

10. Purine-nucleoside phosphorylase (Deoxyinosine), EC 2.4.2.1, 2.4.2.4
   Deoxyinosine + Phosphate ⇌ 2-Deoxy-D-ribose 1-phosphate + Hypoxanthine  (cytosol)
   Genes: k141_71_30

11. Thymidine phosphorylase, EC 2.4.2.2, 2.4.2.4
   Phosphate + Thymidine ⇌ 2-Deoxy-D-ribose 1-phosphate + Thymine  (cytosol)

12. Hypoxanthine phosphoribosyltransferase (Hypoxanthine), EC 2.4.2.8
   Hypoxanthine + 5-Phospho-alpha-D-ribose 1-diphosphate → IMP + Diphosphate  (cytosol)
   Genes: k141_96_46

13. Guanine phosphoribosyltransferase, EC 2.4.2.22, 2.4.2.7, 2.4.2.8
   Guanine + 5-Phospho-alpha-D-ribose 1-diphosphate → GMP + Diphosphate  (cytosol)
   Genes: k141_171_66 or k141_96_46

14. Guanylate kinase (GMP:ATP), EC 2.7.4.8
   ATP + GMP ⇌ ADP + GDP  (cytosol)
   Genes: k141_173_124

15. Purine-nucleoside phosphorylase (Guanosine), EC 2.4.2.1, 2.4.2.15
   Guanosine + Phosphate ⇌ Guanine + Alpha-D-Ribose 1-phosphate  (cytosol)
   Genes: k141_71_30

16. Pyrimidine-nucleoside phosphorylase (uracil), EC 2.4.2.2, 2.4.2.3
   Phosphate + Uridine ⇌ Alpha-D-Ribose 1-phosphate + Uracil  (cytosol)
   Genes: k141_115_63

17. Uracil phosphoribosyltransferase, EC 2.4.2.9
   5-Phospho-alpha-D-ribose 1-diphosphate + Uracil → Diphosphate + UMP  (cytosol)
   Genes: k141_96_49

18. 5'-nucleotidase (UMP), EC 3.1.3.5
   H2O + UMP → Phosphate + Uridine  (cytosol)
   Genes: k141_127_39

19. Uridine kinase  ATPUridine, EC 2.7.1.213, 2.7.1.48
   ATP + Uridine → ADP + H+ + UMP  (cytosol)
   Genes: k141_105_15

20. UMP kinase, EC 2.7.4.14, 2.7.4.22, 2.7.4.4
   ATP + UMP ⇌ ADP + UDP  (cytosol)
   Genes: k141_173_42 or k141_173_87 or k141_86_2 or (k141_173_42 and k141_173_87)

21. Uridine kinase (GTP:Uridine), EC 2.7.1.48
   GTP + Uridine → GDP + H+ + UMP  (cytosol)
   Genes: k141_105_15

22. Xanthine dehydrogenase, EC 1.17.1.4
   H2O + NAD+ + Xanthine → H+ + NADH + Urate  (cytosol)
   Genes: k141_91_14 or k141_91_5 or (k141_91_14 and k141_91_15)

23. Xanthine phosphoribosyltransferase, EC 2.4.2.22, 2.4.2.8
   5-Phospho-alpha-D-ribose 1-diphosphate + Xanthine → Diphosphate + Xanthosine 5'-phosphate  (cytosol)
   Genes: k141_173_197 or k141_96_46

24. Adenylate kinase, EC 2.7.4.3
   AMP + ATP ⇌ 2 ADP  (cytosol)
   Genes: k141_73_83

25. Adentylate kinase (GTP), EC 2.7.4.10, 2.7.4.4
   AMP + GTP ⇌ ADP + GDP  (cytosol)
   Genes: k141_173_124 or k141_73_83

26. Adenosine kinase, EC 2.7.1.20, 2.7.1.74
   Adenosine + ATP → ADP + AMP + H+  (cytosol)
   Genes: k141_73_83

27. ADPribose diphosphatase, EC 3.6.1.13
   ADPribose + H2O → AMP + 2 H+ + Alpha-D-Ribose 5-phosphate  (cytosol)
   Genes: k141_71_56

28. Ap4A synthetase, EC 2.7.7
   2 ATP + H+ → P1,P4-Bis(5'-adenosyl) tetraphosphate + Diphosphate  (cytosol)
   Genes: k141_159_12

29. Ap4A hydrolase, EC 3.6.1.41
   P1,P4-Bis(5'-adenosyl) tetraphosphate + H2O → 2 ADP + 2 H+  (cytosol)

30. ATP amine hydrolysis (spontaneous), EC 3.5.4.17, 3.5.4.18
   ATP + H2O + H+ → ITP + Ammonium  (cytosol)
   Genes: none (spontaneous)

31. Adentylate kinase (ITP)
   AMP + ITP ⇌ ADP + IDP  (cytosol)
   Genes: k141_73_83

32. Nucleoside triphosphate pyrophosphorylase (itp), EC 3.6.1.-, 3.6.1.8, 3.6.1.9
   H2O + ITP → H+ + IMP + Diphosphate  (cytosol)
   Genes: k141_89_8

33. Cytosine deaminase, EC 3.5.4.1
   Cytosine + H2O + H+ → Ammonium + Uracil  (cytosol)
   Genes: k141_96_9

34. Cytidine deaminase, EC 3.5.4.5
   Cytidine + H2O + H+ → Ammonium + Uridine  (cytosol)
   Genes: k141_115_62

35. ATP:cytidine 5'-phosphotransferase, EC 2.7.1.213, 2.7.1.48
   ATP + Cytidine → ADP + CMP + H+  (cytosol)
   Genes: k141_105_15

36. Cytidine kinase (GTP), EC 2.7.1.213, 2.7.1.48
   Cytidine + GTP → CMP + GDP + H+  (cytosol)
   Genes: k141_105_15

37. Cytidylate kinase (CMP), EC 2.7.4.14, 2.7.4.25
   ATP + CMP ⇌ ADP + CDP  (cytosol)
   Genes: k141_173_87 or k141_86_2

38. Nucleoside-diphosphate kinase (ATP:CDP), EC 2.7.4.6
   ATP + CDP ⇌ ADP + CTP  (cytosol)
   Genes: k141_73_83

39. Nucleoside-triphosphatase (CTP), EC 3.6.1.15, 3.6.1.5
   CTP + H2O → CDP + H+ + Phosphate  (cytosol)
   Genes: k141_89_8

40. Pyruvate kinase(4), EC 2.7.1.40
   CDP + H+ + Phosphoenolpyruvate → CTP + Pyruvate  (cytosol)
   Genes: k141_93_46

41. Ribonucleoside triphosphate reductase  CTP, EC 1.17.4.2
   CTP + Reduced thioredoxin → DCTP + H2O + Oxidized thioredoxin  (cytosol)
   Genes: k141_156_24 or k141_156_27 or k141_71_52

42. DCTP deaminase, EC 3.5.4.13
   DCTP + H2O + H+ → DUTP + Ammonium  (cytosol)
   Genes: k141_91_198

43. DUTP diphosphatase, EC 3.6.1.-, 3.6.1.23, 3.6.1.9
   DUTP + H2O → DUMP + H+ + Diphosphate  (cytosol)
   Genes: k141_22_49 or k141_33_57

44. 5'-nucleotidase (dUMP), EC 3.1.3.5, 3.1.3.89
   DUMP + H2O → Deoxyuridine + Phosphate  (cytosol)
   Genes: k141_127_39

45. Thymidylate synthase, EC 2.1.1.45
   DUMP + 5,10-Methylenetetrahydrofolate → 7,8-Dihydrofolate + DTMP  (cytosol)
   Genes: k141_92_24

46. DTMP kinase, EC 2.7.4.12, 2.7.4.13, 2.7.4.9
   ATP + DTMP ⇌ ADP + DTDP  (cytosol)

47. Nucleoside-diphosphate kinase (ATP:dTDP), EC 2.7.4.6
   ATP + DTDP ⇌ ADP + DTTP  (cytosol)
   Genes: k141_73_83

48. Nucleoside triphosphate pyrophosphorylase (dttp), EC 3.6.1.19, 3.6.1.9
   DTTP + H2O → DTMP + H+ + Diphosphate  (cytosol)
   Genes: k141_22_49 or k141_92_4

49. 5'-nucleotidase (dTMP), EC 3.1.3.35, 3.1.3.5, 3.1.3.89
   DTMP + H2O → Phosphate + Thymidine  (cytosol)
   Genes: k141_127_39

50. Uridylate kinase (dUMP), EC 2.7.4.13, 2.7.4.4, 2.7.4.9
   ATP + DUMP ⇌ ADP + DUDP  (cytosol)
   Genes: k141_173_42 or k141_173_87 or k141_73_18

51. Nucleoside-diphosphate kinase (ATP:dUDP), EC 2.7.4.6
   ATP + DUDP ⇌ ADP + DUTP  (cytosol)
   Genes: k141_73_83

52. Nucleoside-diphosphate kinase (ATP:dCDP), EC 2.7.4.6
   ATP + DCDP ⇌ ADP + DCTP  (cytosol)
   Genes: k141_73_83

53. Nucleoside triphosphate pyrophosphorylase (dctp), EC 3.6.1.12, 3.6.1.65, 3.6.1.9
   DCTP + H2O → DCMP + H+ + Diphosphate  (cytosol)
   Genes: k141_22_49

54. Cytidylate kinase (dCMP), EC 2.7.4.13, 2.7.4.14, 2.7.4.25
   ATP + DCMP ⇌ ADP + DCDP  (cytosol)
   Genes: k141_173_87

55. Ribonucleoside-triphosphate reductase (CTP) (flavodoxin)
   CTP + Flavodoxin (reduced) - obsolete → DCTP + Flavodoxin (oxidized) - obsolete + H2O  (cytosol)
   Genes: k141_156_27 or (k141_156_24 and k141_156_27)

56. Ribonucleoside-diphosphate reductase (CDP), EC 1.17.4.1
   CDP + Reduced thioredoxin → DCDP + H2O + Oxidized thioredoxin  (cytosol)
   Genes: k141_71_52

57. Deoxyadenosine deaminase, EC 3.5.4.4
   Deoxyadenosine + H2O + H+ → Deoxyinosine + Ammonium  (cytosol)
   Genes: k141_115_60 or k141_96_9

58. Deoxyadenylate kinase, EC 2.7.4.11, 2.7.4.13, 2.7.4.3
   ATP + DAMP ⇌ ADP + DADP  (cytosol)
   Genes: k141_73_83

59. Nucleoside-diphosphate kinase (ATP:dADP), EC 2.7.4.6
   ATP + DADP ⇌ ADP + DATP  (cytosol)
   Genes: k141_73_83

60. DATP amine hydrolysis (spontaneous)
   DATP + H2O + H+ → DITP(4-) + Ammonium  (cytosol)
   Genes: none (spontaneous)

61. Nucleoside triphosphate pyrophosphorylase (ditp), EC 3.6.1.-, 3.6.1.66
   DITP(4-) + H2O → DIMP C10H12N4O7P + H+ + Diphosphate  (cytosol)
   Genes: k141_89_8

62. 5'-nucleotidase (dIMP)
   DIMP C10H12N4O7P + H2O → Deoxyinosine + Phosphate  (cytosol)

63. Deoxycytidine deaminase, EC 3.5.4.5
   Deoxycytidine + H2O + H+ → Deoxyuridine + Ammonium  (cytosol)
   Genes: k141_115_62

64. Diguanylate cyclase
   2 GTP → Cyclic diguanosine monophosphate + 2 Diphosphate  (cytosol)
   Genes: k141_103_10 or k141_115_33 or k141_115_67 or k141_129_50 or k141_149_4 or k141_22_9 or k141_34_32 or k141_50_58 or k141_54_89 or k141_63_9 or k141_68_16 or k141_74_59 or k141_7_28 or k141_89_31 or k141_96_35

65. GTP diphosphohydrolase, EC 3.6.1.5
   GTP + 2 H2O → GMP + 2 H+ + 2 Phosphate  (cytosol)
   Genes: k141_54_77

66. GTP amine hydrolysis (spontaneous)
   GTP + H2O + H+ → Ammonium + XTP  (cytosol)
   Genes: none (spontaneous)

67. Nucleoside triphosphate pyrophosphorylase (xtp), EC 3.6.1.-, 3.6.1.66
   H2O + XTP → H+ + Diphosphate + Xanthosine 5'-phosphate  (cytosol)
   Genes: k141_89_8

68. Guanylate cyclase, EC 4.6.1.1, 4.6.1.2
   GTP → 3',5'-Cyclic GMP + Diphosphate  (cytosol)
   Genes: k141_63_9 or k141_64_4 or k141_86_65 or k141_93_19 or k141_96_35

69. 3',5'-cyclic-nucleotide phosphodiesterase, EC 3.1.4.17, 3.1.4.35
   3',5'-Cyclic GMP + H2O → GMP + H+  (cytosol)
   Genes: k141_34_32 or k141_64_4 or k141_68_16

70. Linear diguanylate phosphodiesterase
   5-Phosphoguanylyl(3->5)guanosine + H2O → 2 GMP + H+  (cytosol)
   Genes: k141_68_16

71. Nucleoside-diphosphate kinase (ATP:GDP), EC 2.7.4.6
   ATP + GDP ⇌ ADP + GTP  (cytosol)
   Genes: k141_73_83

72. Nucleoside-diphosphate kinase (ATP:UDP), EC 2.7.4.6
   ATP + UDP ⇌ ADP + UTP  (cytosol)
   Genes: k141_73_83

73. Nucleoside triphosphate pyrophosphorylase (utp), EC 3.6.1.8, 3.6.1.9
   H2O + UTP → H+ + Diphosphate + UMP  (cytosol)
   Genes: k141_92_4

74. Ribonucleoside triphosphate reductase  UTP, EC 1.17.4.2
   Reduced thioredoxin + UTP → DUTP + H2O + Oxidized thioredoxin  (cytosol)
   Genes: k141_156_24 or k141_156_27 or k141_71_52

75. Ribonucleoside-triphosphate reductase (UTP) (flavodoxin)
   Flavodoxin (reduced) - obsolete + UTP → DUTP + Flavodoxin (oxidized) - obsolete + H2O  (cytosol)
   Genes: k141_156_27 or (k141_156_24 and k141_156_27)

76. Nicotinate-nucleotide adenylyltransferase, EC 2.7.7.1, 2.7.7.18
   ATP + H+ + Nicotinate D-ribonucleotide ⇌ Deamino-NAD+ + Diphosphate  (cytosol)
   Genes: k141_173_151

77. Nucleoside-triphosphatase (GTP), EC 3.6.1.15, 3.6.1.5, 3.6.5.1, 3.6.5.2, 3.6.5.3, 3.6.5.4, 3.6.5.5, 3.6.5.6
   GTP + H2O → GDP + H+ + Phosphate  (cytosol)
   Genes: k141_173_67 or k141_71_38 or k141_73_33 or k141_7_30 or (k141_173_219 and k141_73_33 and k141_73_34 and k141_89_8)

78. Nucleoside triphosphate pyrophosphorylase (gtp), EC 3.6.1.-, 3.6.1.8, 3.6.1.9
   GTP + H2O → GMP + H+ + Diphosphate  (cytosol)
   Genes: k141_68_28

79. Nucleoside triphosphate tripolyhydrolase
   GTP + H2O → Guanosine + Inorganic triphosphate  (cytosol)
   Genes: k141_105_11

80. 3',5'-cyclic-nucleotide phosphodiesterase, EC 3.1.4.17, 3.1.4.53
   CAMP + H2O → AMP + H+  (cytosol)
   Genes: k141_68_16

81. Pyruvate kinase(2), EC 2.7.1.40
   H+ + Phosphoenolpyruvate + UDP → Pyruvate + UTP  (cytosol)
   Genes: k141_93_46

82. Pyruvate kinase(3), EC 2.7.1.40
   GDP + H+ + Phosphoenolpyruvate → GTP + Pyruvate  (cytosol)
   Genes: k141_93_46

83. Ribonucleoside-diphosphate reductase (ADP), EC 1.17.4.1
   ADP + Reduced thioredoxin → DADP + H2O + Oxidized thioredoxin  (cytosol)
   Genes: k141_71_52

84. Ribonucleoside-diphosphate reductase (GDP), EC 1.17.4.1
   GDP + Reduced thioredoxin → DGDP + H2O + Oxidized thioredoxin  (cytosol)
   Genes: k141_71_52

85. Deoxyguanylate kinase (dGMP:ATP), EC 2.7.4.12, 2.7.4.13, 2.7.4.8
   ATP + DGMP ⇌ ADP + DGDP  (cytosol)
   Genes: k141_173_124

86. Nucleoside-diphosphate kinase (ATP:dGDP), EC 2.7.4.6
   ATP + DGDP ⇌ ADP + DGTP  (cytosol)
   Genes: k141_73_83

87. Nucleoside triphosphate pyrophosphorylase (dgtp), EC 3.6.1.-, 3.6.1.19, 3.6.1.9
   DGTP + H2O → DGMP + H+ + Diphosphate  (cytosol)
   Genes: k141_68_28

88. Nucleoside triphosphate tripolyhydrolase, EC 3.1.5.1
   DGTP + H2O → Deoxyguanosine + Inorganic triphosphate  (cytosol)
   Genes: k141_105_11

89. Ribonucleoside-diphosphate reductase (UDP), EC 1.17.4.1
   Reduced thioredoxin + UDP → DUDP + H2O + Oxidized thioredoxin  (cytosol)
   Genes: k141_71_52

90. Ribonucleoside triphosphate reductase  ATP, EC 1.17.4.2
   ATP + Reduced thioredoxin → DATP + H2O + Oxidized thioredoxin  (cytosol)
   Genes: k141_156_24 or k141_156_27 or k141_71_52

91. Ribonucleoside-triphosphate reductase (ATP) (flavodoxin)
   ATP + Flavodoxin (reduced) - obsolete → DATP + Flavodoxin (oxidized) - obsolete + H2O  (cytosol)
   Genes: k141_156_27 or (k141_156_24 and k141_156_27)

92. Ribonucleoside triphosphate reductase  GTP, EC 1.17.4.2
   GTP + Reduced thioredoxin → DGTP + H2O + Oxidized thioredoxin  (cytosol)
   Genes: k141_156_24 or k141_156_27 or k141_71_52

93. Ribonucleoside-triphosphate reductase (GTP) (flavodoxin)
   Flavodoxin (reduced) - obsolete + GTP → DGTP + Flavodoxin (oxidized) - obsolete + H2O  (cytosol)
   Genes: k141_156_27 or (k141_156_24 and k141_156_27)